259063.0 (lanl/friendlyNets): genome-scale metabolic model of Anaerocolumna jejuensis
File 259063.0.xml in the GitHub repository lanl/friendlyNets.

The model has 1172 reactions, 1098 metabolites and 1083 genes. Metabolites by compartment: cytosol 995, extracellular space 103.
The model file names no subsystems; reactions are grouped by the subsystem or pathway that their identifiers have in BiGG, VMH, KEGG or MetaCyc, so a group may be only a fragment of its pathway.

Subsystems (reactions, genes):
- Reactions with no subsystem: 263, 261
- Transport: 114, 284
- Exchange and demand reactions: 106, 0
- Purine metabolism: 64, 54
- Pyrimidine metabolism: 64, 40
- Porphyrin and chlorophyll metabolism: 33, 21
- Fatty acid biosynthesis: 24, 17
- Glycine, serine and threonine metabolism: 24, 38
- Cysteine and methionine metabolism: 22, 31
- Arginine and proline metabolism: 22, 35
- Phenylalanine, tyrosine and tryptophan biosynthesis: 19, 18
- Nicotinate and nicotinamide metabolism: 17, 14
- Pentose and glucuronate interconversions: 16, 13
- Alanine, aspartate and glutamate metabolism: 16, 32
- Glycolysis / Gluconeogenesis: 15, 32
- Lysine biosynthesis: 14, 11
- Pentose phosphate pathway: 14, 17
- Galactose metabolism: 14, 18
- Amino sugar and nucleotide sugar metabolism: 14, 18
- Folate biosynthesis: 13, 10
- Fructose and mannose metabolism: 12, 11
- Starch and sucrose metabolism: 12, 30
- Pantothenate and CoA biosynthesis: 12, 11
- Histidine metabolism: 11, 13
- Terpenoid backbone biosynthesis: 11, 9
- Ubiquinone and other terpenoid-quinone biosynthesis: 11, 8
- Thiamine metabolism: 10, 5
- One carbon pool by folate: 10, 9
- Valine, leucine and isoleucine biosynthesis: 10, 12
- Riboflavin metabolism: 9, 5
- Vitamin B6 metabolism: 9, 8
- Pyruvate metabolism: 9, 14
- biotin biosynthesis I: 9, 6
- Propanoate metabolism: 8, 16
- Peptidoglycan biosynthesis: 7, 6
- Streptomycin biosynthesis: 6, 20
- Fatty acid elongation: 6, 3
- Nitrogen metabolism: 5, 12
- Glycerolipid metabolism: 5, 12
- Valine, leucine and isoleucine degradation: 5, 5
- Glycerophospholipid metabolism: 5, 5
- Biotin metabolism: 5, 1
- Citrate cycle (TCA cycle): 5, 8
- Methane metabolism: 4, 2
- Glyoxylate and dicarboxylate metabolism: 4, 7
- Benzoate degradation: 3, 4
- superpathway of chorismate metabolism: 3, 1
- Butanoate metabolism: 3, 9
- D-Glutamine and D-glutamate metabolism: 3, 3
- beta-Alanine metabolism: 3, 4
- ubiquinol-8 biosynthesis (eukaryotic): 3, 0
- Taurine and hypotaurine metabolism: 2, 2
- Phenylalanine metabolism: 2, 13
- Sulfur metabolism: 2, 5
- Carbon fixation in photosynthetic organisms: 2, 4
- Synthesis and degradation of ketone bodies: 2, 3
- Lipoic acid metabolism: 2, 1
- Lysine degradation: 2, 2
- Glutathione metabolism: 2, 5
- D-Alanine metabolism: 2, 5
- aerobic respiration I (cytochrome c): 2, 4
- long-chain fatty acid activation: 2, 4
- superpathway of fucose and rhamnose degradation: 2, 2
- Biosynthesis of siderophore group nonribosomal peptides: 1, 2
- S-adenosyl-L-methionine cycle I: 1, 1
- (aminomethyl)phosphonate degradation: 1, 1
- D-arabinose degradation II: 1, 2
- 2-deoxy-D-glucose 6-phosphate degradation: 1, 1
- spermine and spermidine degradation I: 1, 1
- Fatty Acid Degradation: 1, 3
- L-lysine biosynthesis I: 1, 2
- glycerol degradation I: 1, 2
- superoxide radicals degradation: 1, 2
- choline-O-sulfate degradation: 1, 1
- fructoselysine and psicoselysine degradation: 1, 1
- rubber biosynthesis: 1, 1
- glycerol degradation V: 1, 3
- molybdenum cofactor biosynthesis: 1, 1
- superpathway of methylglyoxal degradation: 1, 2
- ophiobolin F biosynthesis: 1, 3
- L-methionine salvage from L-homocysteine: 1, 1
- Inositol phosphate metabolism: 1, 1
- Carbon fixation pathways in prokaryotes: 1, 3
- Caprolactam degradation: 1, 1
- Aminobenzoate degradation: 1, 2
- Lipopolysaccharide biosynthesis: 1, 2
- 9-decynoate biosynthesis: 1, 2
- sedoheptulose bisphosphate bypass: 1, 1
- Xylene degradation: 1, 1
- thiamine diphosphate biosynthesis I (E. coli): 1, 1
- prenylated FMNH2 biosynthesis: 1, 1
- thiazole biosynthesis II (aerobic bacteria): 1, 1
- pyruvate fermentation to acetate and lactate I: 1, 1
- methylerythritol phosphate pathway I: 1, 1
- UDP-N-acetyl-beta-L-fucosamine biosynthesis: 1, 1
- glycogen degradation I: 1, 2
- manganese oxidation II: 1, 1
- manganese oxidation I: 1, 1
- Tryptophan metabolism: 1, 0
- L-lysine degradation VII: 1, 0
- poly(ribitol phosphate) wall teichoic acid biosynthesis I (B. subtilis): 1, 0
- enterobacterial common antigen biosynthesis: 1, 0
- trehalose biosynthesis I: 1, 0
- Tyrosine metabolism: 1, 0
- ATP biosynthesis: 1, 0

Biomass reaction biomass: 0.00719528 Siroheme + 0.0251172 Phosphatidylglycerol dioctadecanoyl + 0.00309563 Stearoyllipoteichoic acid (n=24), linked, glucose substituted + 0.0251172 phosphatidylethanolamine dioctadecanoyl + 0.00719528 Heme + 0.0251172 Stearoylcardiolipin (B. subtilis) + 0.00309563 Stearoyllipoteichoic acid (n=24), linked, N-acetyl-D-glucosamine + 0.00309563 tcam + 0.00309563 Stearoyllipoteichoic acid (n=24), linked, D-alanine substituted + 0.00719528 Cl- + 0.0116907 dGTP + 0.00719528 S-Adenosyl-L-methionine + 0.409331 Glycine + 0.176189 L-Phenylalanine + RNA transcription + Protein biosynthesis + 0.161028 L-Proline + 0.00719528 Calomide + 0.00719528 Mn2+ + 0.00719528 Tetrahydrofolate + 0.00719528 FAD + 0.0544956 L-Tryptophan + 0.0151845 TTP + 0.0424026 GTP + 0.00309563 glycerol teichoic acid (n=45), linked, unsubstituted + 0.11104 L-Tyrosine + 0.186842 L-Threonine + 0.00309563 Stearoyllipoteichoic acid (n=24), linked, unsubstituted + 0.267561 L-Alanine + 0.00719528 Sulfate + 0.0261242 CTP + 0.261005 L-Glutamine + 41.2914 ATP + 0.00719528 NADP + 0.056954 L-Cysteine + 0.00719528 Fe2+ + 0.00719528 BIOT + 0.193398 L-Arginine + 0.00719528 Putrescine + 0.34746 L-Leucine + 0.00719528 UDP-N-acetylglucosamine + 0.00719528 CoA + 0.00719528 ACP + 0.00719528 Spermidine + 0.148326 L-Aspartate + 0.00719528 TPP + 0.00309563 glycerol teichoic acid (n=45), linked, D-ala substituted + 0.00719528 Mg + 0.00309563 Bactoprenyl diphosphate + 0.00719528 NAD + DNA replication + 0.261005 L-Glutamate + 0.00309563 Peptidoglycan polymer (n subunits) + 0.0151845 dATP + 0.00719528 FMN + 0.00719528 Ca2+ + 0.00719528 K+ + 0.216753 L-Serine + 0.00719528 GSH + 0.00719528 Zn2+ + 0.00719528 Menaquinone 8 + 0.307716 L-Valine + 0.148326 L-Asparagine + 41.257 H+ + 0.0819482 L-Histidine + 0.113498 L-Methionine + 0.0116907 dCTP + 0.00719528 Riboflavin + 0.270429 L-Isoleucine + 0.0282247 UTP + 0.00719528 5-Methyltetrahydrofolate + 0.00719528 fe3 + 0.323695 L-Lysine + 0.00719528 10-Formyltetrahydrofolate + 0.00309563 glycerol teichoic acid (n=45), linked, glucose substituted + 0.00719528 Ubiquinone-8 + 0.00719528 Co2+ + 0.00719528 Cu2+ + 0.00719528 Pyridoxal phosphate + 0.00719528 2-Demethylmenaquinone 8 => Biomass + 0.00719528 Cobinamide + 41.2498 Phosphate + 0.00719528 apo-ACP + 0.00719528 Dimethylbenzimidazole + 41.257 ADP + 0.0123825 Peptidoglycan polymer (n-1 subunits) + 45.354 H2O + 0.184897 PPi